Pyrimidine metabolism - Haemophilus influenzae 86-028NP (nontypeable)
KEGG pathway hit00240
Organism: Haemophilus influenzae 86-028NP (nontypeable) (Prokaryotes > Bacteria > other Gammaproteobacteria > Haemophilus)
The steps and any description are KEGG's general ones. This genome's genes are matched to them by orthology.
Class: Metabolism > Nucleotide metabolism

Pyrimidine deoxyribonucleotide biosynthesis, UDP => dTTP (module M00938, complete in this genome):
1) UDP => dUDP. dUDP + Thioredoxin disulfide + H2O <=> Thioredoxin + UDP (R02018, EC 1.17.4.1). Catalysed by ribonucleoside-diphosphate reductase alpha chain: nrdA (NTHI1961); ribonucleoside-diphosphate reductase beta chain: nrdB (NTHI1962).
2) dUDP <=> dUTP. ATP + dUDP <=> ADP + dUTP (R02331, EC 2.7.4.6). Catalysed by nucleoside-diphosphate kinase: ndk (NTHI1039).
3) dUTP => dUMP. dUTP + H2O <=> dUMP + Diphosphate (R02100, EC 3.6.1.23). Catalysed by dUTP diphosphatase: dut (NTHI1127).
4) dUMP => dTMP. dUMP + 5,10-Methylenetetrahydrofolate <=> Dihydrofolate + dTMP (R02101, EC 2.1.1.45). Catalysed by thymidylate synthase: thyA (NTHI1072).
5) dTMP => dTDP. ATP + dTMP <=> ADP + dTDP (R02094, EC 2.7.4.9). Catalysed by dTMP kinase: tmk (NTHI0586).
6) dTDP <=> dTTP. ATP + dTDP <=> ADP + dTTP (R02093, EC 2.7.4.6). Catalysed by nucleoside-diphosphate kinase: ndk.

Pyrimidine ribonucleotide biosynthesis, UMP => UDP/UTP,CDP/CTP (module M00052, complete in this genome):
1) UMP <=> UDP. ATP + UMP <=> ADP + UDP (R00158, EC 2.7.4.22). Catalysed by uridylate kinase: pyrH (NTHI1225).
2) UDP <=> UTP. ATP + UDP <=> ADP + UTP (R00156, EC 2.7.4.6). Catalysed by nucleoside-diphosphate kinase: ndk.
3) UTP => CTP. ATP + UTP + Ammonia <=> ADP + Orthophosphate + CTP (R00571, EC 6.3.4.2). Catalysed by CTP synthase: pyrG (NTHI1238). Alternatively: ATP + UTP + L-Glutamine + H2O <=> ADP + Orthophosphate + CTP + L-Glutamate (R00573, EC 6.3.4.2). Catalysed by CTP synthase: pyrG.
4) CTP <=> CDP. ATP + CDP <=> ADP + CTP (R00570, EC 2.7.4.6). Catalysed by nucleoside-diphosphate kinase: ndk.

Deoxyribonucleotide biosynthesis, ADP/GDP/CDP/UDP => dATP/dGTP/dCTP/dUTP (module M00053, complete in this genome):
1) ADP => dADP. dADP + Thioredoxin disulfide + H2O <=> Thioredoxin + ADP (R02017, EC 1.17.4.1). Catalysed by ribonucleoside-diphosphate reductase alpha chain: nrdA; ribonucleoside-diphosphate reductase beta chain: nrdB.
2) dADP => dATP. ATP + dADP <=> ADP + dATP (R01137, EC 2.7.4.6). Catalysed by nucleoside-diphosphate kinase: ndk.
3) New starting compound: GDP => dGDP. dGDP + Thioredoxin disulfide + H2O <=> GDP + Thioredoxin (R02019, EC 1.17.4.1). Catalysed by ribonucleoside-diphosphate reductase alpha chain: nrdA; ribonucleoside-diphosphate reductase beta chain: nrdB.
4) dGDP => dGTP. ATP + dGDP <=> ADP + dGTP (R01857, EC 2.7.4.6). Catalysed by nucleoside-diphosphate kinase: ndk.
5) New starting compound: CDP => dCDP. dCDP + Thioredoxin disulfide + H2O <=> Thioredoxin + CDP (R02024, EC 1.17.4.1). Catalysed by ribonucleoside-diphosphate reductase alpha chain: nrdA; ribonucleoside-diphosphate reductase beta chain: nrdB.
6) dCDP <=> dCTP. ATP + dCDP <=> ADP + dCTP (R02326, EC 2.7.4.6). Catalysed by nucleoside-diphosphate kinase: ndk.
7) New starting compound: UDP => dUDP. Reaction R02018 (nrdA, nrdB), as in step 1 of module M00938.
8) dUDP <=> dUTP. Reaction R02331 (ndk), as in step 2 of module M00938.

De novo pyrimidine biosynthesis, glutamine (+ PRPP) => UMP (module M00051, partly present):
1) L-Glutamine => Carbamoyl phosphate. Reaction R00575. No gene is listed for this step.
2) Carbamoyl phosphate => N-Carbamoyl-L-aspartate. Reaction R01397. No gene is listed for this step.
3) N-Carbamoyl-L-aspartate <=> (S)-Dihydroorotate. Reaction R01993. No gene is listed for this step.
4) (S)-Dihydroorotate <=> Orotate. (S)-Dihydroorotate + Quinone <=> Orotate + Hydroquinone (R01868, EC 1.3.5.2). Catalysed by dihydroorotate dehydrogenase: pyrD (NTHI1745).
5) Orotate + 5-Phospho-alpha-D-ribose 1-diphosphate <=> Orotidine 5'-phosphate. Orotidine 5'-phosphate + Diphosphate <=> Orotate + 5-Phospho-alpha-D-ribose 1-diphosphate (R01870, EC 2.4.2.10). Catalysed by orotate phosphoribosyltransferase: pyrE (NTHI0380).
6) Orotidine 5'-phosphate => UMP. Orotidine 5'-phosphate <=> UMP + CO2 (R00965, EC 4.1.1.23). Catalysed by orotidine-5'-phosphate decarboxylase: pyrF (NTHI1944).

Further reactions:
- 3-Oxopropanoate => 3-Hydroxypropanoate. 3-Hydroxypropanoate + NADP+ <=> 3-Oxopropanoate + NADPH + H+ (R09289, EC 1.1.1.-). Catalysed by 3-hydroxy acid dehydrogenase / malonic semialdehyde reductase: NTHI1703.
- Uracil => UMP. UMP + Diphosphate <=> Uracil + 5-Phospho-alpha-D-ribose 1-diphosphate (R00966, EC 2.4.2.9). Catalysed by uracil phosphoribosyltransferase: upp (NTHI1940); pyrimidine operon attenuation protein / uracil phosphoribosyltransferase: pyrR (NTHI0589).
- UMP => Uridine. UMP + H2O <=> Uridine + Orthophosphate (R00963, EC 3.1.3.5). Catalysed by 5'/3'-nucleotidase: surE (NTHI0825); 5'-nucleotidase / UDP-sugar diphosphatase: nadN (NTHI0303).
- Uridine => UMP. ATP + Uridine <=> ADP + UMP (R00964, EC 2.7.1.48). Catalysed by uridine kinase: udk (NTHI0218).
- Uridine => UMP. UTP + Uridine <=> UDP + UMP (R00967). Catalysed by uridine kinase: udk.
- Uridine => UMP. GTP + Uridine <=> GDP + UMP (R00968, EC 2.7.1.48). Catalysed by uridine kinase: udk.
- Uridine => UMP. ITP + Uridine <=> IDP + UMP (R00970). Catalysed by uridine kinase: udk.
- Uridine <=> Uracil. Uridine + Orthophosphate <=> Uracil + alpha-D-Ribose 1-phosphate (R01876, EC 2.4.2.3). Catalysed by uridine phosphorylase: udp (NTHI0389).
- Uridine => UMP. dGTP + Uridine <=> dGDP + UMP (R01880). Catalysed by uridine kinase: udk.
- Uridine => UMP. dTTP + Uridine <=> dTDP + UMP (R02097). Catalysed by uridine kinase: udk.
- Uridine => UMP. dCTP + Uridine <=> dCDP + UMP (R02327). Catalysed by uridine kinase: udk.
- Uridine => UMP. dUTP + Uridine <=> dUDP + UMP (R02332). Catalysed by uridine kinase: udk.
- dUMP => dUDP. ATP + dUMP <=> ADP + dUDP (R02098, EC 2.7.4.9). Catalysed by dTMP kinase: tmk.
- dUMP => Deoxyuridine. dUMP + H2O <=> Deoxyuridine + Orthophosphate (R02102, EC 3.1.3.5). Catalysed by 5'/3'-nucleotidase: surE; 5'-nucleotidase / UDP-sugar diphosphatase: nadN.
- Deoxyuridine => dUMP. ATP + Deoxyuridine <=> ADP + dUMP (R02099, EC 2.7.1.21). Catalysed by thymidine kinase: tdk (NTHI0655).
- Deoxyuridine <=> Uracil. Deoxyuridine + Orthophosphate <=> Uracil + 2-Deoxy-D-ribose 1-phosphate (R02484, EC 2.4.2.3). Catalysed by uridine phosphorylase: udp.
- dTMP => Thymidine. dTMP + H2O <=> Thymidine + Orthophosphate (R01569, EC 3.1.3.5). Catalysed by 5'/3'-nucleotidase: surE; 5'-nucleotidase / UDP-sugar diphosphatase: nadN.
- Thymidine => dTMP. ATP + Thymidine <=> ADP + dTMP (R01567, EC 2.7.1.21). Catalysed by thymidine kinase: tdk.
- dTTP => dTMP. dTTP + H2O <=> dTMP + Diphosphate (R11323, EC 3.6.1.9). Catalysed by nucleoside triphosphate diphosphatase: mazG (NTHI0591).
- UTP => UMP. UTP + H2O <=> UMP + Diphosphate (R00662, EC 3.6.1.9). Catalysed by nucleoside triphosphate diphosphatase: mazG.
- UTP => dUTP. UTP + Formate <=> dUTP + CO2 + H2O (R11635, EC 1.1.98.6). Catalysed by ribonucleoside-triphosphate reductase (formate): nrdD (NTHI0088).
- CTP => CMP. CTP + H2O <=> CMP + Diphosphate (R00515, EC 3.6.1.9). Catalysed by nucleoside triphosphate diphosphatase: mazG.
- Cytidine => CMP. ATP + Cytidine <=> ADP + CMP (R00513, EC 2.7.1.48). Catalysed by uridine kinase: udk.
- CMP => Cytidine. CMP + H2O <=> Cytidine + Orthophosphate (R00511, EC 3.1.3.5). Catalysed by 5'/3'-nucleotidase: surE; 5'-nucleotidase / UDP-sugar diphosphatase: nadN.
- Cytidine => CMP. UTP + Cytidine <=> UDP + CMP (R00516). Catalysed by uridine kinase: udk.
- CMP <=> CDP. ATP + CMP <=> ADP + CDP (R00512, EC 2.7.4.25). Catalysed by CMP/dCMP kinase: cmk (NTHI1949).
- dCMP => Deoxycytidine. dCMP + H2O <=> Deoxycytidine + Orthophosphate (R01664, EC 3.1.3.5). Catalysed by 5'/3'-nucleotidase: surE; 5'-nucleotidase / UDP-sugar diphosphatase: nadN.
- dCMP <=> dCDP. ATP + dCMP <=> ADP + dCDP (R01665, EC 2.7.4.25). Catalysed by CMP/dCMP kinase: cmk.
- 2'-Deoxy-5-hydroxymethylcytidine-5'-diphosphate => 2'-Deoxy-5-hydroxymethylcytidine-5'-triphosphate. 2'-Deoxy-5-hydroxymethylcytidine-5'-diphosphate + ATP <=> 2'-Deoxy-5-hydroxymethylcytidine-5'-triphosphate + ADP (R00139, EC 2.7.4.6). Catalysed by nucleoside-diphosphate kinase: ndk.
- Deoxycytidine => Deoxyuridine. Deoxycytidine + H2O <=> Deoxyuridine + Ammonia (R02485, EC 3.5.4.5). Catalysed by cytidine deaminase: cdd (NTHI1816).
- dCTP => dUTP. dCTP + H2O <=> dUTP + Ammonia (R02325, EC 3.5.4.13). Catalysed by dCTP deaminase: dcd (NTHI0219).
- Cytidine => CMP. GTP + Cytidine <=> GDP + CMP (R00517, EC 2.7.1.48). Catalysed by uridine kinase: udk.
- Cytidine => CMP. dATP + Cytidine <=> dADP + CMP (R01548). Catalysed by uridine kinase: udk.
- Cytidine => Uridine. Cytidine + H2O <=> Uridine + Ammonia (R01878, EC 3.5.4.5). Catalysed by cytidine deaminase: cdd.
- Cytidine => CMP. dGTP + Cytidine <=> dGDP + CMP (R02091). Catalysed by uridine kinase: udk.
- Cytidine => CMP. dCTP + Cytidine <=> dCDP + CMP (R02371). Catalysed by uridine kinase: udk.
- Cytidine => CMP. dUTP + Cytidine <=> dUDP + CMP (R02372). Catalysed by uridine kinase: udk.
- CTP => dCTP. CTP + Formate <=> dCTP + CO2 + H2O (R11636, EC 1.1.98.6). Catalysed by ribonucleoside-triphosphate reductase (formate): nrdD.
- 2',3'-Cyclic UMP => 3'-UMP. 2',3'-Cyclic UMP + H2O <=> 3'-UMP (R03538, EC 3.1.4.16). Catalysed by 2',3'-cyclic-nucleotide 2'-phosphodiesterase / 3'-nucleotidase: cpdB (NTHI0741).
- 3'-UMP => Uridine. 3'-UMP + H2O <=> Uridine + Orthophosphate (R01877, EC 3.1.3.6). Catalysed by 2',3'-cyclic-nucleotide 2'-phosphodiesterase / 3'-nucleotidase: cpdB; 5'/3'-nucleotidase: surE.
- 2',3'-Cyclic CMP => 3'-CMP. 2',3'-Cyclic CMP + H2O <=> 3'-CMP (R03929, EC 3.1.4.16). Catalysed by 2',3'-cyclic-nucleotide 2'-phosphodiesterase / 3'-nucleotidase: cpdB.
- 3'-CMP => Cytidine. 3'-CMP + H2O <=> Cytidine + Orthophosphate (R02370, EC 3.1.3.6). Catalysed by 2',3'-cyclic-nucleotide 2'-phosphodiesterase / 3'-nucleotidase: cpdB; 5'/3'-nucleotidase: surE.

Compounds on the reference map, across all species:
UDP; DNA; RNA; CMP; CTP; L-Glutamine; UTP; Urea; beta-Alanine; UMP; Uracil; CDP; 5-Phospho-alpha-D-ribose 1-diphosphate; Carbamoyl phosphate; Thymine; Thymidine; 3-Oxopropanoate; dCMP; Orotate; Uridine; (S)-Dihydroorotate; dTDP; dTMP; dUMP; Cytosine; Malonate; 5,6-Dihydrouracil; N-Carbamoyl-L-aspartate; dCTP; dTTP; dUTP; Cytidine; Deoxyuridine; 2-Deoxy-D-ribose 1-phosphate; dCDP; Barbiturate; Deoxycytidine; 3',5'-Cyclic CMP; 3-Hydroxypropanoate; Orotidine 5'-phosphate; Pseudouridine 5'-phosphate; (R)-3-Amino-2-methylpropanoate; dUDP; 3'-UMP; Carbamate; Pseudouridine; Methylmalonate; 2',3'-Cyclic CMP; 2',3'-Cyclic UMP; 5-Methylcytosine; 3-Ureidopropionate; 5-Hydroxymethyldeoxycytidylate; 5-Methylbarbiturate; 3'-CMP; P1,P4-Bis(5'-uridyl) tetraphosphate; 2'-Deoxy-5-hydroxymethylcytidine-5'-diphosphate; 2'-Deoxy-5-hydroxymethylcytidine-5'-triphosphate; 3-Oxo-3-ureidopropanoate; (Z)-3-Ureidoacrylate peracid; (Z)-3-Peroxyaminoacrylate; Aminoacrylate; Ureidoacrylate; 3-Oxo-3-ureidoisobutyrate; (R)-5,6-Dihydrothymine; (R)-3-Ureidoisobutyrate; 3',5'-Cyclic UMP

Modules complete in this genome:
- Pyrimidine ribonucleotide biosynthesis, UMP => UDP/UTP,CDP/CTP (M00052)
- Deoxyribonucleotide biosynthesis, ADP/GDP/CDP/UDP => dATP/dGTP/dCTP/dUTP (M00053)
- Pyrimidine deoxyribonucleotide biosynthesis, UDP => dTTP (M00938)

Related pathways:
- Pentose phosphate pathway; Arginine biosynthesis; Alanine, aspartate and glutamate metabolism; Valine, leucine and isoleucine degradation
